EMBL GEMs Arsenophonus endosymbiont str Hangzhou of Nilaparvata lugens: Transport, Outer Membrane
Organism: Arsenophonus endosymbiont str Hangzhou of Nilaparvata lugens
23 reactions and 13 genes.
The model file names no subsystems; reactions are grouped by the subsystem or pathway that their identifiers have in BiGG, VMH, KEGG or MetaCyc, so a group may be only a fragment of its pathway.

1. 3OXOADPt LPAREN ex RPAREN
   3-Oxoadipate [extracellular space] ⇌ 3-Oxoadipate [periplasm]

2. Arsenate transporter (extracellular to periplasm)
   Arsenate [extracellular space] ⇌ Arsenate [periplasm]

3. Butanol transport via diffusion (extracellular to periplasm)
   Butanol [extracellular space] ⇌ Butanol [periplasm]

4. Chloramphenicol transport via TolC system
   Chloramphenicol [periplasm] + H+ [periplasm] → H+ [cytosol] + Chloramphenicol [extracellular space]
   Genes: (WP_032114525.1 and WP_032114881.1 and WP_032115137.1) or (WP_032114525.1 and WP_032115136.1 and WP_032115137.1)

5. Fatty acid (dodecanoate) transport via facilitated irreversible diffusion (extracellular to periplasm)
   Dodecanoate (n-C12:0) [extracellular space] → Dodecanoate (n-C12:0) [periplasm]
   Genes: WP_032114714.1

6. Doxorubicin transport via TolC system
   Doxorubicin [periplasm] + H+ [periplasm] → H+ [cytosol] + Doxorubicin [extracellular space]
   Genes: (WP_032114525.1 and WP_032114881.1 and WP_032115137.1) or (WP_032114525.1 and WP_032115136.1 and WP_032115137.1)

7. Fe-enterobactin transport via ton system (extracellular)
   Fe-enterobactin [extracellular space] + H+ [periplasm] → H+ [cytosol] + Fe-enterobactin [periplasm]
   Genes: WP_032114986.1 and WP_032115094.1 and WP_032115095.1

8. Ferrioxamine E fe transport via diffusion extracellular to periplasm
   Ferrioxamine-E-fe [extracellular space] ⇌ Ferrioxamine-E-fe [periplasm]

9. Fusidic acid transport via TolC system
   Fusidic acid [periplasm] + H+ [periplasm] → H+ [cytosol] + Fusidic acid [extracellular space]
   Genes: (WP_032114525.1 and WP_032114881.1 and WP_032115137.1) or (WP_032114525.1 and WP_032115136.1 and WP_032115137.1)

10. Hexadecanoate transport via facilitated irreversible diffusion (extracellular to periplasm)
   Hexadecanoate (n-C16:0) [extracellular space] → Hexadecanoate (n-C16:0) [periplasm]
   Genes: WP_032114714.1

11. Hexadecenoate transport via facilitated irreversible diffusion (extracellular to periplasm)
   Hexadecenoate (n-C16:1) [extracellular space] → Hexadecenoate (n-C16:1) [periplasm]
   Genes: WP_032114714.1

12. 4-hydroxyphenylacetate transport via diffusion (extracellular to periplasm)
   4-Hydroxyphenylacetate [extracellular space] ⇌ 4-Hydroxyphenylacetate [periplasm]
   Genes: WP_032115020.1 or WP_032116365.1 or WP_052044974.1

13. Minocycline transport via TolC system
   H+ [periplasm] + Minocycline [periplasm] → H+ [cytosol] + Minocycline [extracellular space]
   Genes: (WP_032114525.1 and WP_032114881.1 and WP_032115137.1) or (WP_032114525.1 and WP_032115136.1 and WP_032115137.1)

14. Octadecanoate transport via facilitated irreversible diffusion (extracellular to periplasm)
   Octadecanoate (n-C18:0) [extracellular space] → Octadecanoate (n-C18:0) [periplasm]
   Genes: WP_032114714.1

15. Octadecenoate (n-C18:1) transport via facilitated irreversible diffusion (extracellular to periplasm)
   Octadecenoate (n-C18:1) [extracellular space] → Octadecenoate (n-C18:1) [periplasm]
   Genes: WP_032114714.1

16. Salmochelin S4 Fe III transport via ton system extracellular
   H+ [periplasm] + Salmochelin-S4-Fe-III [extracellular space] → H+ [cytosol] + Salmochelin-S4-Fe-III [periplasm]
   Genes: WP_032114630.1 and WP_032114986.1 and WP_032115094.1 and WP_032116273.1

17. Tetradecanoate transport via facilitated irreversible diffusion (extracellular to periplasm)
   Tetradecanoate (n-C14:0) [extracellular space] → Tetradecanoate (n-C14:0) [periplasm]
   Genes: WP_032114714.1

18. Tetradecenoate transport via facilitated irreversible diffusion (extracellular to periplasm)
   Tetradecenoate (n-C14:1) [extracellular space] → Tetradecenoate (n-C14:1) [periplasm]
   Genes: WP_032114714.1

19. Tetracycline transport via TolC system
   H+ [periplasm] + Tetracycline [periplasm] → H+ [cytosol] + Tetracycline [extracellular space]
   Genes: (WP_032114525.1 and WP_032114881.1 and WP_032115137.1) or (WP_032114525.1 and WP_032115136.1 and WP_032115137.1)

20. Novobiocin transport via diffusion (extracellular to periplasm)
   Novobiocin [extracellular space] ⇌ Novobiocin [periplasm]
   Genes: none (spontaneous)

21. Novobiocin transport via TolC system
   H+ [periplasm] + Novobiocin [periplasm] → H+ [cytosol] + Novobiocin [extracellular space]
   Genes: (WP_032114525.1 and WP_032114881.1 and WP_032115137.1) or (WP_032114525.1 and WP_032115136.1 and WP_032115137.1)

22. Rifampin transport via diffusion (extracellular to periplasm)
   Rifampin [extracellular space] ⇌ Rifampin [periplasm]
   Genes: none (spontaneous)

23. Rifampin transport via TolC system
   H+ [periplasm] + Rifampin [periplasm] → H+ [cytosol] + Rifampin [extracellular space]
   Genes: (WP_032114525.1 and WP_032114881.1 and WP_032115137.1) or (WP_032114525.1 and WP_032115136.1 and WP_032115137.1)